ecoli_k12_genome (kshitijtandon/fisabio-gapseq-workshop): adenine and adenosine salvage I
Organism: an organism or community that the file does not name
15 reactions and 7 genes.

1. Adenosine:phosphate alpha-D-ribosyltransferase, EC 2.4.2.1
   Phosphate + Adenosine <-> Adenine + Ribose 1-phosphate  (cytosol)
   Genes: NP_416902.1 or NP_417084.1 or NP_418801.1
   KEGG R01561; MetaNetX MNXR103343

2. AMP:diphosphate phospho-D-ribosyltransferase, EC 2.4.2.7
   Adenine + PRPP -> PPi + H+ + AMP  (cytosol)
   Genes: NP_414667.4 or NP_415002.1
   KEGG R00190; MetaNetX MNXR95482

3. Deoxyadenosine:orthophosphate ribosyltransferase, EC 2.4.2.1
   Phosphate + Deoxyadenosine <-> Adenine + deoxyribose-1-phosphate  (cytosol)
   Genes: NP_416902.1 or NP_417084.1 or NP_418801.1
   KEGG R02557; MetaNetX MNXR103344

4. Deoxyguanosine:orthophosphate ribosyltransferase, EC 2.4.2.1
   Phosphate + Deoxyguanosine <-> Guanine + deoxyribose-1-phosphate  (cytosol)
   Genes: NP_416902.1 or NP_417084.1 or NP_418799.1 or NP_418801.1
   KEGG R01969; MetaNetX MNXR103346

5. GMP:diphosphate 5-phospho-alpha-D-ribosyltransferase, EC 2.4.2.22
   PRPP + Guanine -> PPi + H+ + GMP  (cytosol)
   Genes: NP_414667.4 or NP_414773.1 or NP_415002.1
   KEGG R01229; MetaNetX MNXR100409

6. guanosine:phosphate alpha-D-ribosyltransferase, EC 2.4.2.1
   Phosphate + Guanosine <-> Ribose 1-phosphate + Guanine  (cytosol)
   Genes: NP_416902.1 or NP_417084.1 or NP_418801.1
   KEGG R02147; MetaNetX MNXR103345

7. inosine:phosphate alpha-D-ribosyltransferase, EC 2.4.2.1
   Phosphate + Inosine <-> Ribose 1-phosphate + HYXN  (cytosol)
   Genes: NP_416902.1 or NP_417084.1 or NP_418801.1
   KEGG R01863; MetaNetX MNXR103347

8. Deoxyinosine:orthophosphate ribosyltransferase, EC 2.4.2.1
   Phosphate + Deoxyinosine <-> HYXN + deoxyribose-1-phosphate  (cytosol)
   Genes: NP_416902.1 or NP_417084.1 or NP_418799.1 or NP_418801.1
   KEGG R02748; MetaNetX MNXR103348

9. deoxyuridine:orthophosphate 2-deoxy-D-ribosyltransferase, EC 2.4.2.1
   Phosphate + Deoxyuridine <-> Uracil + deoxyribose-1-phosphate  (cytosol)
   Genes: NP_416902.1 or NP_417084.1 or NP_418799.1 or NP_418801.1
   KEGG R02484; MetaNetX MNXR97818

10. purine-nucleoside:phosphate ribosyltransferase, EC 2.4.2.1
   Phosphate + Nebularine <-> Ribose 1-phosphate + Purine  (cytosol)
   Genes: NP_416902.1 or NP_417084.1 or NP_418801.1
   KEGG R08368; MetaNetX MNXR103350

11. N-Ribosylnicotinamide:orthophosphate ribosyltransferase, EC 2.4.2.1
   Phosphate + N-Ribosylnicotinamide -> H+ + Ribose 1-phosphate + Nicotinamide  (cytosol)
   Genes: NP_416902.1 or NP_417084.1 or NP_418801.1
   KEGG R02294; MetaNetX MNXR103048

12. Nicotinate D-ribonucleoside:orthophosphate ribosyltransferase, EC 2.4.2.1
   Phosphate + Nicotinate D-ribonucleoside -> H+ + Ribose 1-phosphate + Niacin  (cytosol)
   Genes: NP_416902.1 or NP_417084.1 or NP_418801.1
   KEGG R02295; MetaNetX MNXR102011

13. Xanthosine:orthophosphate ribosyltransferase, EC 2.4.2.1
   Phosphate + Xanthosine -> Ribose 1-phosphate + XAN  (cytosol)
   Genes: NP_416902.1 or NP_417084.1 or NP_418801.1
   KEGG R02297; MetaNetX MNXR103349

14. 1-(5'-Phosphoribosyl)-5-amino-4-imidazolecarboxamide:pyrophosphate phosphoribosyltransferase, EC 2.4.2.7
   PRPP + 5-Amino-4-imidazolecarboxyamide -> PPi + H+ + AICAR  (cytosol)
   Genes: NP_415002.1
   KEGG R04378; MetaNetX MNXR95483

15. adenine phosphoribosyltransferase, EC 2.4.2.7
   PPi + H+ + AICAR <-> PRPP + C04051  (cytosol)
   Genes: NP_415002.1
   KEGG R04378; MetaNetX MNXR95483

Genes: NP_414667.4, NP_415002.1, NP_414773.1, NP_416902.1, NP_417084.1, NP_418801.1, NP_418799.1